GCF_964251295.1 (pascalaldo/bigg_models_data): Membrane Lipid Metabolism
Organism: an organism or community that the file does not name
5 reactions and 10 genes.
The model file names no subsystems; reactions are grouped by the subsystem or pathway that their identifiers have in BiGG, VMH, KEGG or MetaCyc, so a group may be only a fragment of its pathway.

1. Acetyl-CoA C-acetyltransferase, EC 2.3.1.9
   2 Acetyl-CoA ⇌ Acetoacetyl-CoA + CoA  (cytosol)
   Genes: CLOINNGCF_964251295_08295
   Rhea 21036, 21037; KEGG R00238; MetaNetX MNXR95194

2. Acetyl-CoA carboxylase, EC 6.4.1.2
   Acetyl-CoA + ATP + Bicarbonate → ADP + H+ + Malonyl CoA + Phosphate  (cytosol)
   Genes: CLOINNGCF_964251295_06620 or CLOINNGCF_964251295_06625 or (CLOINNGCF_964251295_06610 and CLOINNGCF_964251295_06615) or (CLOINNGCF_964251295_06610 and CLOINNGCF_964251295_06620) or (CLOINNGCF_964251295_06615 and CLOINNGCF_964251295_06620) or (CLOINNGCF_964251295_06620 and CLOINNGCF_964251295_06625) or (CLOINNGCF_964251295_05600 and CLOINNGCF_964251295_06615 and CLOINNGCF_964251295_06620) or (CLOINNGCF_964251295_05600 and CLOINNGCF_964251295_06610 and CLOINNGCF_964251295_06615 and CLOINNGCF_964251295_06620) or (CLOINNGCF_964251295_06610 and CLOINNGCF_964251295_06615 and CLOINNGCF_964251295_06620 and CLOINNGCF_964251295_06625)
   Rhea 11308, 11309; KEGG R00742; MetaNetX MNXR95219

3. 3-hydroxyacyl-CoA dehydrogenase (acetoacetyl-CoA), EC 1.1.1.35
   (S)-3-Hydroxybutanoyl-CoA + NAD+ → Acetoacetyl-CoA + H+ + NADH  (cytosol)
   Genes: CLOINNGCF_964251295_08275
   Rhea 30799, 30800; KEGG R01975; MetaNetX MNXR100541

4. Acyl-CoA dehydrogenase (butanoyl-CoA), EC 1.3.3.6, 1.3.8.1, 1.3.8.7, 1.3.99.-, 1.3.99.3
   Butanoyl-CoA + FAD → Crotonoyl-CoA + FADH2  (cytosol)
   Rhea 24004, 24005; KEGG R01175; MetaNetX MNXR95302

5. Acyl-CoA dehydrogenase (butanoyl-CoA)
   Crotonoyl-CoA + FADH2 → Butanoyl-CoA + FAD  (cytosol)
   Genes: CLOINNGCF_964251295_08280 or CLOINNGCF_964251295_08285 or CLOINNGCF_964251295_08290

Genes: CLOINNGCF_964251295_08295, CLOINNGCF_964251295_06620, CLOINNGCF_964251295_06625, CLOINNGCF_964251295_06610, CLOINNGCF_964251295_06615, CLOINNGCF_964251295_05600, CLOINNGCF_964251295_08280, CLOINNGCF_964251295_08285, CLOINNGCF_964251295_08290, CLOINNGCF_964251295_08275